AGORA2 Escherichia coli KTE84: Aminosugar metabolism
Organism: Escherichia coli KTE84
17 reactions and 31 genes.

1. N-Acetylneuraminate lyase, EC 4.1.3.3
   N-acetylneuraminate -> N-acetyl-D-mannosamine + Pyruvate  (cytosol)
   Genes: (A1W3_RS03545 or WP_000224714.1) or (WP_000224714.1 or A1W3_RS03545)

2. N-Acetyl-D-Mannosamine Kinase, EC 2.7.1.60
   N-acetyl-D-mannosamine + ATP -> N-acetyl-D-mannosamine 6-phosphate(2-) + ADP + proton  (cytosol)
   Genes: A1W3_RS03560 or WP_001592760.1

3. N-acetylmannosamine 6-phosphate epimerase, EC 5.1.3.9
   N-acetyl-D-mannosamine 6-phosphate(2-) <-> N-acetyl-D-glucosamine 6-phosphate(2-)  (cytosol)
   Genes: A1W3_RS03555

4. Phosphoacetylglucosamine Mutase, EC 5.4.2.3
   N-acetyl-D-glucosamine 6-phosphate(2-) <-> N-Acetyl-D-glucosamine 1-phosphate  (cytosol)
   Genes: WP_000816460.1 or A1W3_RS18715 or WP_000090651.1

5. UDP-N-Acetylglucosamine Diphosphorylase, EC 2.7.7.23
   N-Acetyl-D-glucosamine 1-phosphate + proton + UTP -> Diphosphate + UDP-N-acetyl-alpha-D-glucosamine(2-)  (cytosol)
   Genes: 1182690.3.4326_5_4.peg

6. UDP-N-acetylglucosamine 2-epimerase, EC 5.1.3.14
   UDP-N-acetyl-alpha-D-glucosamine(2-) <-> UDP-N-acetyl-D-mannosamine  (cytosol)
   Genes: WP_000866670.1 or A1W3_RS00475

7. UDP-N-acetyl-D-mannosamine oxidoreductase, EC 1.1.1.336
   Water + 2 Nicotinamide adenine dinucleotide + UDP-N-acetyl-D-mannosamine -> 3 proton + 2 Nicotinamide adenine dinucleotide - reduced + UDP-N-acetyl-D-mannosaminouronate  (cytosol)
   Genes: A1W3_RS00470 or WP_000006612.1

8. UDP-N-acetyl-D-glucosamine 2-epimerase (Hydrolysis), EC 3.2.1.183, 5.1.3.14, 5.1.3.7
   Water + UDP-N-acetyl-alpha-D-glucosamine(2-) <-> N-acetyl-D-mannosamine + proton + UDP  (cytosol)
   Genes: WP_000866670.1 or A1W3_RS00475

9. N-Acetyl-D-mannosamine 6-phosphate hydrolase
   N-acetyl-D-mannosamine + hydrogenphosphate <-> N-acetyl-D-mannosamine 6-phosphate(2-) + Water  (cytosol)
   Genes: WP_001592134.1

10. UDP-N-Acetylglucosamine 4-Epimerase, EC 5.1.3.7
   UDP-N-acetyl-alpha-D-glucosamine(2-) <-> UDP-N-acetyl-D-galactosamine(2-)  (cytosol)
   Genes: A1W3_RS15350 or (A1W3_RS15350 or WP_001265443.1 or A1W3_RS09415)

11. UDP-N-acetylglucosamine acyltransferase, EC 2.3.1.129
   (R)-3-Hydroxytetradecanoyl-[acyl-carrier protein] + UDP-N-acetyl-alpha-D-glucosamine(2-) <-> acyl carrier protein + UDP-3-O-(3-hydroxytetradecanoyl)-N-acetylglucosamine  (cytosol)
   Genes: A1W3_RS17700 or WP_000565966.1

12. UDP-N-acetylglucosamine 1-carboxyvinyltransferase (EC 2.5.1.7)
   Phosphoenolpyruvate + UDP-N-acetyl-alpha-D-glucosamine(2-) <-> hydrogenphosphate + UDP-N-acetyl-3-O-(1-carboxyvinyl)-D-glucosamine  (cytosol)
   Genes: WP_000357259.1 or A1W3_RS03695

13. N-Acetylglucosamine-6-Phosphate Deacetylase, EC 3.5.1.25
   N-acetyl-D-glucosamine 6-phosphate(2-) + Water -> Acetate + D-Glucosamine 6-phosphate  (cytosol)
   Genes: A1W3_RS15695 or WP_001591677.1 or WP_001592742.1

14. Glucosamine-6-Phosphate Deaminase, EC 3.5.99.6
   D-Glucosamine 6-phosphate + Water -> D-Fructose 6-phosphate + Ammonium  (cytosol)
   Genes: WP_000766886.1 or WP_001592746.1 or A1W3_RS15690 or WP_001237072.1

15. Glutamine-Fructose-6-Phosphate Transaminase, EC 2.6.1.16
   D-Fructose 6-phosphate + L-glutamine -> D-Glucosamine 6-phosphate + L-glutamate  (cytosol)
   Genes: 1182690.3.4325.peg

16. UDPglucosamine 4-epimerase
   UDP-glucosamine <-> UDP-galactosamine  (cytosol)
   Genes: A1W3_RS09415 or A1W3_RS15350 or WP_001265443.1

17. Hexokinase (D-Glucosamine:ATP), EC 2.7.1.1, 2.7.1.8
   ATP + D-Glucosamine -> ADP + D-Glucosamine 6-phosphate + proton  (cytosol)
   Genes: WP_001207098.1 or A1W3_RS08495

Genes: WP_000816460.1, A1W3_RS18715, WP_000090651.1, A1W3_RS03545, WP_000224714.1, A1W3_RS15695, WP_001591677.1, WP_001592742.1, A1W3_RS03555, A1W3_RS03560, WP_001592760.1, WP_001592134.1, A1W3_RS09415, A1W3_RS15350, WP_001265443.1, WP_000766886.1, WP_001592746.1, A1W3_RS15690, WP_001237072.1, 1182690.3.4325.peg, WP_001207098.1, A1W3_RS08495, A1W3_RS00470, WP_000006612.1, WP_000866670.1, A1W3_RS00475, A1W3_RS17700, WP_000565966.1, WP_000357259.1, A1W3_RS03695, 1182690.3.4326_5_4.peg